One subsystem of AGORA2 Clostridium butyricum 60E 3, a genome-scale metabolic model of Clostridium butyricum 60E 3, version 2.01: 3 reactions and 7 genes.

- CDP-3,6-dideoxy-D-glucose <=> CDP-3,6-dideoxy-D-mannose in the cytosol. CDP-3,6-dideoxy-D-glucose 2-epimerase, encoded by wecB or WP_002579097.1 or HMPREF1084_RS16095.
- ATP + alpha-D-Ribose 5-phosphate <=> ADP + proton + D-Ribose 1,5-bisphosphate in the cytosol. ATP:D-ribose-5-phosphate 1-phosphotransferase, encoded by HMPREF1084_RS16135 or FF104_RS15825.
- dTDP-glucose(2-) => dTDP-4-dehydro-6-deoxy-alpha-D-glucose(2-) + Water in the cytosol. DTDPglucose 4, 6-Dehydratase (EC 4.2.1.46), encoded by HMPREF1084_RS11665 or HMPREF1084_RS16550.

Genes: wecB, WP_002579097.1, HMPREF1084_RS16095, HMPREF1084_RS16135, FF104_RS15825, HMPREF1084_RS11665, HMPREF1084_RS16550

Subsystem: Nucleotide sugar metabolism